Terpenoid backbone biosynthesis in Porphyromonas cangingivalis
Subsystem of 36874.15 (emmamglass/ProbioticsAndWomensHealth), a genome-scale metabolic model of Porphyromonas cangingivalis. It holds 12 reactions and 10 genes.
The model file names no subsystems; reactions are grouped by the subsystem or pathway that their identifiers have in BiGG, VMH, KEGG or MetaCyc, so a group may be only a fragment of its pathway.
The model names genes by KEGG entries, such as pcag:NCTC12856_00469. These are probably homologs, not this organism's own genes.

reaction | equation | compartment | EC | gene rule | PMID
Cdp-Me Kinase | 4--cytidine5-diphospho-2-C-methyl-D-erythritol + ATP <=> 2-phospho-4--cytidine5-diphospho-2-C-methyl-D-erythritol + ADP + H+ | cytosol | 2.7.1.148 | pcag:NCTC12856_00469 | -
1-Deoxy-D-xylulose-5-phosphate isomeroreductase | 2-C-methyl-D-erythritol4-phosphate + NADP <=> NADPH + H+ + 1-deoxy-D-xylulose5-phosphate | cytosol | 1.1.1.267 | pcag:NCTC12856_00621 | -
(E)-4-hydroxy-3-methylbut-2-en-1-yl-diphosphate:oxidized ferredoxin | 2-C-methyl-D-erythritol2-4-cyclodiphosphate + 2 H+ + 2 Reducedferredoxin <=> 1-Hydroxy-2-methyl-2-butenyl 4-diphosphate + H2O + 2 Oxidizedferredoxin | cytosol | 1.17.7.1 | pcag:NCTC12856_00861 | -
(E)-4-hydroxy-3-methylbut-2-en-1-yl diphosphate reductase | NADH + H+ + 1-Hydroxy-2-methyl-2-butenyl 4-diphosphate => H2O + NAD + DMAPP | cytosol | 1.17.1.2 | pcag:NCTC12856_00617 or piv:NCTC13079_00754 | -
Isopentenylpyrophosphate Isomerase | Isopentenyldiphosphate <=> DMAPP | cytosol | 5.3.3.2 | pcag:NCTC12856_01442 | -
(2E,6E)-farnesyl diphosphate synthetase | Isopentenyldiphosphate + DMAPP => PPi + H+ + Geranyldiphosphate | cytosol | 2.5.1.1 | pcag:NCTC12856_00030 | -
(2E,6E)-farnesyl diphosphate synthase | Geranyldiphosphate + Isopentenyldiphosphate => PPi + H+ + Farnesyldiphosphate | cytosol | 2.5.1.10 | pcag:NCTC12856_00030 | -
(2E,6E)-Farnesyl-Diphosphate:Isopentenyl-Diphosphate Farnesyltranstransferase (Adding 5 Isopentenyl Units) | 5 Isopentenyldiphosphate + Farnesyldiphosphate => Farnesylfarnesylgeraniol + 5 PPi + 5 H+ | cytosol | 2.5.1.90 | pcag:NCTC12856_01403 | -
Trans,Trans-Farnesyl-Diphosphate:Isopentenyl-Diphosphate Farnesyltranstransferase | Isopentenyldiphosphate + Farnesyldiphosphate => PPi + H+ + Geranylgeranyl diphosphate | cytosol | 2.5.1.29 | pcag:NCTC12856_00030 | -
(E)-4-hydroxy-3-methylbut-2-en-1-yl diphosphate reductase | NADPH + H+ + 1-Hydroxy-2-methyl-2-butenyl 4-diphosphate => H2O + NADP + Isopentenyldiphosphate | cytosol | 1.17.1.2 | pcag:NCTC12856_00617 or piv:NCTC13079_00754 | -
Di-Trans,Poly-Cis-Decaprenyl-Diphosphate:Isopentenyl-Diphosphate | trans,trans,cis-Geranylgeranyl diphosphate + 7 Isopentenyldiphosphate => 7 PPi + 7 H+ + Bactoprenyl diphosphate | cytosol | 2.5.1.31 | pcag:NCTC12856_01303 | -
2-C-methyl-D-erythritol 2,4-cyclodiphosphate synthase | CMP + 2-C-methyl-D-erythritol2-4-cyclodiphosphate => 2-phospho-4--cytidine5-diphospho-2-C-methyl-D-erythritol | cytosol | 4.6.1.12 | pcag:NCTC12856_00840 | -